One subsystem of Gut microbiome atlas model msp_0596, a genome-scale metabolic model of Clostridiales bacterium UBA4696 (metagenomic species pangenome msp_0596): 44 reactions.
The model file names no subsystems; reactions are grouped by the subsystem or pathway that their identifiers have in BiGG, VMH, KEGG or MetaCyc, so a group may be only a fragment of its pathway.

1. Acetyl-CoA:carbon-dioxide ligase (ADP-forming), EC 6.4.1.2
   ATP + Acetyl-CoA + H2CO3 ⇌ ADP + Phosphate + H+ + Malonyl-CoA  (cytosol)

2. malonyl-ACP:[acyl-carrier-protein] transferase, EC 2.3.1.0, 2.3.1.39, 2.3.1.85, 2.3.1.86
   Malonyl-CoA + ACP ⇌ CoA + Malonyl-acyl-carrierprotein-  (cytosol)

3. Octanoyl-[acyl-carrier protein]:malonyl-[acyl-carrier-protein], EC 2.3.1.41, 2.3.1.85, 2.3.1.86, 2.3.1.179, 2.3.1.180
   H+ + Octanoyl-ACP + Malonyl-acyl-carrierprotein- → CO2 + 3-oxodecanoyl-acp + ACP  (cytosol)

4. (3R)-3-Hydroxydecanoyl-[acyl-carrier-protein]:NADP+ oxidoreductase, EC 1.1.1.100, 2.3.1.85, 2.3.1.86
   NADPH + H+ + 3-oxodecanoyl-acp → NADP + (R)-3-Hydroxydecanoyl-[acyl-carrier protein]  (cytosol)

5. (3R)-3-Hydroxybutanoyl-[acyl-carrier-protein] hydro-lyase, EC 2.3.1.85, 2.3.1.86, 4.2.1.58, 4.2.1.60, 4.2.1.61
   (R)-3-Hydroxydecanoyl-[acyl-carrier protein] ⇌ H2O + (2E)-Decenoyl-[acp]  (cytosol)

6. Decanoyl-[acyl-carrier protein]:malonyl-CoA, EC 1.3.1.9, 2.3.1.86
   NADH + H+ + (2E)-Decenoyl-[acp] → NAD + Decanoyl-ACP  (cytosol)

7. Decanoyl-[acyl-carrier protein]:malonyl-[acyl-carrier-protein], EC 2.3.1.41, 2.3.1.85, 2.3.1.86, 2.3.1.179, 2.3.1.180
   H+ + Decanoyl-ACP + Malonyl-acyl-carrierprotein- → CO2 + 3-oxododecanoyl-acp + ACP  (cytosol)

8. (3R)-3-Hydroxydodecanoyl-[acyl-carrier-protein]:NADP+ oxidoreductase, EC 1.1.1.100, 2.3.1.85, 2.3.1.86
   NADPH + H+ + 3-oxododecanoyl-acp → NADP + D-3-Hydroxydodecanoyl-[acp]  (cytosol)

9. (3R)-3-Hydroxybutanoyl-[acyl-carrier-protein] hydro-lyase, EC 2.3.1.85, 2.3.1.86, 4.2.1.58, 4.2.1.60, 4.2.1.61
   D-3-Hydroxydodecanoyl-[acp] ⇌ H2O + (2E)-Dodecenoyl-[acp]  (cytosol)

10. Dodecanoyl-[acyl-carrier protein]:malonyl-CoA, EC 1.3.1.9, 2.3.1.86
   NADH + H+ + (2E)-Dodecenoyl-[acp] → NAD + Dodecanoyl-ACP  (cytosol)

11. dodecanoyl-[acyl-carrier-protein]:malonyl-[acyl-carrier-protein], EC 2.3.1.41, 2.3.1.85, 2.3.1.86, 2.3.1.179, 2.3.1.180
   H+ + Dodecanoyl-ACP + Malonyl-acyl-carrierprotein- → CO2 + 3-oxotetradecanoyl-acp + ACP  (cytosol)

12. (3R)-3-Hydroxytetradecanoyl-[acyl-carrier-protein]:NADP+, EC 1.1.1.100, 2.3.1.85, 2.3.1.86
   NADPH + H+ + 3-oxotetradecanoyl-acp → NADP + HMA  (cytosol)

13. (3R)-3-Hydroxypalmitoyl-[acyl-carrier-protein] hydro-lyase, EC 2.3.1.85, 2.3.1.86, 4.2.1.61
   HMA ⇌ H2O + (2E)-Tetradecenoyl-[acp]  (cytosol)

14. Tetradecanoyl-[acyl-carrier protein]:malonyl-CoA, EC 1.3.1.9, 2.3.1.86
   NADH + H+ + (2E)-Tetradecenoyl-[acp] → NAD + Myristoyl-ACP  (cytosol)

15. Tetradecanoyl-[acyl-carrier protein]:malonyl-[acyl-carrier-protein], EC 2.3.1.41, 2.3.1.85, 2.3.1.86, 2.3.1.179, 2.3.1.180
   H+ + Myristoyl-ACP + Malonyl-acyl-carrierprotein- → CO2 + 3-oxohexadecanoyl-acp + ACP  (cytosol)

16. (3R)-3-Hydroxypalmitoyl-[acyl-carrier-protein]:NADP+ oxidoreductase, EC 1.1.1.100, 2.3.1.85, 2.3.1.86
   NADPH + H+ + 3-oxohexadecanoyl-acp → NADP + R-3-hydroxypalmitoyl-acyl-carrierprotein-  (cytosol)

17. (3R)-3-Hydroxypalmitoyl-[acyl-carrier-protein] hydro-lyase, EC 2.3.1.85, 2.3.1.86, 4.2.1.61
   R-3-hydroxypalmitoyl-acyl-carrierprotein- ⇌ H2O + (2E)-Hexadecenoyl-[acp]  (cytosol)

18. Hexadecanoyl-[acyl-carrier protein]:malonyl-CoA, EC 1.3.1.9, 2.3.1.86
   NADH + H+ + (2E)-Hexadecenoyl-[acp] → NAD + hexadecanoyl-acp  (cytosol)

19. Oleoyl-[acyl-carrier-protein] hydrolase, EC 2.3.1.85, 3.1.2.14
   H2O + hexadecanoyl-acp → H+ + Palmitate + ACP  (cytosol)

20. Palmitate:CoA ligase (AMP-forming), EC 6.2.1.3
   ATP + CoA + H+ + Palmitate → PPi + AMP + Palmitoyl-CoA  (cytosol)

21. acetyl-CoA:[acyl-carrier-protein] S-acetyltransferase, EC 2.3.1.179, 2.3.1.180, 2.3.1.38, 2.3.1.41, 2.3.1.85, 2.3.1.86
   Acetyl-CoA + ACP ⇌ CoA + Acetyl-ACP  (cytosol)

22. Acyl-[acyl-carrier-protein]:malonyl-[acyl-carrier-protein], EC 2.3.1.41, 2.3.1.85, 2.3.1.86, 2.3.1.179, 2.3.1.180
   H+ + Malonyl-acyl-carrierprotein- + Acetyl-ACP → CO2 + Acetoacetyl-ACP + ACP  (cytosol)

23. (3R)-3-Hydroxybutanoyl-[acyl-carrier protein]:NADP+ oxidoreductase, EC 1.1.1.100, 2.3.1.85, 2.3.1.86
   NADP + (R)-3-Hydroxybutanoyl-[acyl-carrier protein] ⇌ NADPH + H+ + Acetoacetyl-ACP  (cytosol)

24. Hexadecanoyl-[acyl-carrier protein:malonyl-CoA, EC 1.3.1.10, 2.3.1.85
   NADPH + H+ + (2E)-Hexadecenoyl-[acp] → NADP + hexadecanoyl-acp  (cytosol)

25. fatty-acyl-ACP hydrolase, EC 3.1.2.14
   H2O + Myristoyl-ACP → H+ + Myristic acid + ACP  (cytosol)

26. Tetradecanoyl-[acyl-carrier protein]:malonyl-CoA, EC 1.3.1.10, 2.3.1.85
   NADPH + H+ + (2E)-Tetradecenoyl-[acp] → NADP + Myristoyl-ACP  (cytosol)

27. Dodecanoyl-[acyl-carrier protein]: malonyl-CoA, EC 1.3.1.10, 2.3.1.85
   NADPH + H+ + (2E)-Dodecenoyl-[acp] → NADP + Dodecanoyl-ACP  (cytosol)

28. Decanoyl-[acyl-carrier protein]:malonyl-CoA, EC 1.3.1.10, 2.3.1.85
   NADPH + H+ + (2E)-Decenoyl-[acp] → NADP + Decanoyl-ACP  (cytosol)

29. butyryl-[acyl-carrier protein]:malonyl-[acyl-carrier-protein], EC 2.3.1.41, 2.3.1.85, 2.3.1.86, 2.3.1.179, 2.3.1.180
   H+ + Butyryl-ACP + Malonyl-acyl-carrierprotein- → CO2 + 3-Oxohexanoyl-[acp] + ACP  (cytosol)

30. (3R)-3-Hydroxyhexanoyl-[acyl-carrier-protein]:NADP+ oxidoreductase, EC 1.1.1.100, 2.3.1.85, 2.3.1.86
   NADPH + H+ + 3-Oxohexanoyl-[acp] → NADP + D-3-Hydroxyhexanoyl-[acp]  (cytosol)

31. (3R)-3-Hydroxybutanoyl-[acyl-carrier-protein] hydro-lyase, EC 2.3.1.85, 2.3.1.86, 4.2.1.58
   D-3-Hydroxyhexanoyl-[acp] ⇌ H2O + (2E)-Hexenoyl-[acp]  (cytosol)

32. Hexanoyl-[acyl-carrier protein]:malonyl-CoA, EC 1.3.1.9, 2.3.1.86
   NADH + H+ + (2E)-Hexenoyl-[acp] → NAD + Hexanoyl-ACP  (cytosol)

33. hexanoyl-[acyl-carrier protein]:malonyl-[acyl-carrier-protein], EC 2.3.1.41, 2.3.1.85, 2.3.1.86, 2.3.1.179, 2.3.1.180
   H+ + Hexanoyl-ACP + Malonyl-acyl-carrierprotein- → CO2 + 3-oxooctanoyl-acp + ACP  (cytosol)

34. (3R)-3-Hydroxyoctanoyl-[acyl-carrier-protein]:NADP+ oxidoreductase, EC 1.1.1.100, 2.3.1.85, 2.3.1.86
   NADPH + H+ + 3-oxooctanoyl-acp → NADP + (R)-3-Hydroxyoctanoyl-[acyl-carrier protein]  (cytosol)

35. (3R)-3-Hydroxybutanoyl-[acyl-carrier-protein] hydro-lyase, EC 2.3.1.85, 2.3.1.86, 4.2.1.58, 4.2.1.59, 4.2.1.61
   (R)-3-Hydroxyoctanoyl-[acyl-carrier protein] ⇌ H2O + (2E)-Octenoyl-[acp]  (cytosol)

36. Octanoyl-[acyl-carrier protein]:malonyl-CoA, EC 1.3.1.9, 2.3.1.86
   NADH + H+ + (2E)-Octenoyl-[acp] → NAD + Octanoyl-ACP  (cytosol)

37. Octanoyl-[acyl-carrier protein]:malonyl-CoA, EC 1.3.1.10, 2.3.1.85
   NADPH + H+ + (2E)-Octenoyl-[acp] → NADP + Octanoyl-ACP  (cytosol)

38. Hexanoyl-[acyl-carrier protein]:oxoacyl- and enoyl-reducing and, EC 1.3.1.10, 2.3.1.85
   NADPH + H+ + (2E)-Hexenoyl-[acp] → NADP + Hexanoyl-ACP  (cytosol)

39. (3R)-3-Hydroxybutanoyl-[acyl-carrier-protein] hydro-lyase, EC 4.2.1.58
   (R)-3-Hydroxybutanoyl-[acyl-carrier protein] ⇌ H2O + But-2-enoyl-[acyl-carrier protein]  (cytosol)

40. Butyryl-[acyl-carrier protein]:malonyl-CoA, EC 1.3.1.9, 2.3.1.86
   NADH + H+ + But-2-enoyl-[acyl-carrier protein] → NAD + Butyryl-ACP  (cytosol)

41. Butyryl-[acyl-carrier protein]:malonyl-CoA, EC 1.3.1.10
   NADPH + H+ + But-2-enoyl-[acyl-carrier protein] → NADP + Butyryl-ACP  (cytosol)

42. 3oxoacyl-acp reductase (c18:0), EC 1.1.1.100
   NADPH + H+ + 3-Oxostearoyl-[acp] → NADP + 3-Hydroxystearoyl-[acp]  (cytosol)

43. 3hydroxyacyl-acp dehydratase (c18:0), EC 4.2.1.-
   H2O + (2E)-Octadecenoyl-[acp] → 3-Hydroxystearoyl-[acp]  (cytosol)

44. rxn07579, EC 1.3.1.-
   NADH + H+ + (2E)-Octadecenoyl-[acp] → NAD + Stearoyl-[acyl-carrier protein]  (cytosol)

Subsystem: Fatty acid biosynthesis